A KEGG organism pathway
Organism: Durio zibethinus (durian) (Eukaryotes > Plants > Eudicots > Mallow family)
Genes are placed on KEGG's reference pathway by orthology. The organism may not use every step.

Reactions
  trans-Cinnamate => 4-Coumarate. trans-Cinnamate + [Reduced NADPH---hemoprotein reductase] + Oxygen <=> 4-Coumarate + [Oxidized NADPH---hemoprotein reductase] + H2O (R02253, EC 1.14.14.91). Catalysed by trans-cinnamate 4-monooxygenase: 111285045, 111285451, 111301778, 111310044.
  6-Hydroxyhexanoic acid => Adipate semialdehyde. 6-Hydroxyhexanoic acid + NADP+ <=> Adipate semialdehyde + NADPH + H+ (R05231, EC 1.1.1.2). Catalysed by alcohol dehydrogenase (NADP+): 111281762, 111288317, 111301135, 111310630, 111311097, 111311975, 111311976, 111311977, 111318176.
  1-Hydroxymethylnaphthalene => 1-Naphthaldehyde. 1-Hydroxymethylnaphthalene + NAD+ <=> 1-Naphthaldehyde + NADH + H+ (R06917, EC 1.1.1.1). Catalysed by S-(hydroxymethyl)glutathione dehydrogenase / alcohol dehydrogenase: 111277743, 111277744, 111277745, 111299772, 111305357, 111311285, 111312881, 111314360, 111314939.
  (2-Naphthyl)methanol => 2-Naphthaldehyde. (2-Naphthyl)methanol + NAD+ <=> 2-Naphthaldehyde + NADH + H+ (R06927, EC 1.1.1.1). Catalysed by S-(hydroxymethyl)glutathione dehydrogenase / alcohol dehydrogenase: 111277743, 111277744, 111277745, 111299772, 111305357, 111311285, 111312881, 111314360, 111314939.
  Cinnamoyl-CoA => p-Coumaroyl-CoA. Cinnamoyl-CoA + [Reduced NADPH---hemoprotein reductase] + Oxygen <=> p-Coumaroyl-CoA + [Oxidized NADPH---hemoprotein reductase] + H2O (R08815, EC 1.14.14.91). Catalysed by trans-cinnamate 4-monooxygenase: 111285045, 111285451, 111301778, 111310044.

The pathway described above: Degradation of aromatic compounds - Durio zibethinus (durian)
KEGG pathway dzi01220
Class: Pathway map
